One subsystem of iCN718 strain model 470.3352, a genome-scale metabolic model of Acinetobacter baumannii strain 470.3352: 3 reactions.

1. Glycine transport via ABC system
   ATP C10H12N5O13P3 [cytosol] + Glycine [extracellular space] + H2O [cytosol] => ADP C10H12N5O10P2 [cytosol] + Glycine [cytosol] + H+ [cytosol] + Phosphate [cytosol]

2. Glycine reversible transport via proton symport
   Glycine [extracellular space] + H+ [extracellular space] => Glycine [cytosol] + H+ [cytosol]

3. Glycine transport via sodium symport
   Glycine [extracellular space] + Sodium [extracellular space] => Glycine [cytosol] + Sodium [cytosol]

Subsystem: GLY transport